2-Oxocarboxylic acid metabolism - Deinococcus rubellus
KEGG pathway drb01210
Organism: Deinococcus rubellus (Prokaryotes > Bacteria > Deinococcota > Deinococcus)
Derived from the reference map by orthology, which does not show that the pathway is active here.
Class: Pathway map

Citrate cycle, first carbon oxidation, oxaloacetate => 2-oxoglutarate (module M00010, complete in this genome):
Step 1: Oxaloacetate + Acetyl-CoA => Citrate. Citrate + CoA <=> Acetyl-CoA + H2O + Oxaloacetate (R00351, EC 2.3.3.5). Catalysed by 2-methylcitrate synthase: N0D28_04390.
Step 2: Citrate => Isocitrate. Citrate <=> cis-Aconitate + H2O (R01325, EC 4.2.1.3). Catalysed by aconitate hydratase A / 2-methylisocitrate dehydratase: acnA (N0D28_11310). Then: Isocitrate <=> cis-Aconitate + H2O (R01900, EC 4.2.1.3). Catalysed by aconitate hydratase A / 2-methylisocitrate dehydratase: acnA. Alternatively: Citrate <=> Isocitrate (R01324, EC 4.2.1.3). Catalysed by aconitate hydratase A / 2-methylisocitrate dehydratase: acnA.
Step 3: Isocitrate => 2-Oxoglutarate. Isocitrate + NADP+ <=> Oxalosuccinate + NADPH + H+ (R01899, EC 1.1.1.42). Catalysed by isocitrate dehydrogenase: icd (N0D28_06780). Then: Oxalosuccinate <=> 2-Oxoglutarate + CO2 (R00268, EC 1.1.1.42). Catalysed by isocitrate dehydrogenase: icd. Alternatively: Isocitrate + NADP+ <=> 2-Oxoglutarate + CO2 + NADPH + H+ (R00267, EC 1.1.1.42). Catalysed by isocitrate dehydrogenase: icd.

Lysine biosynthesis, mediated by LysW, 2-aminoadipate => lysine (module M00031, complete in this genome):
Step 1: L-2-Aminoadipate => LysW-gamma-L-alpha-aminoadipate. L-2-Aminoadipate + alpha-Aminoadipate carrier protein LysW + ATP <=> LysW-gamma-L-alpha-aminoadipate + ADP + Orthophosphate (R09775, EC 6.3.2.43). Catalysed by [lysine-biosynthesis-protein LysW]---L-2-aminoadipate ligase: lysX (N0D28_11275).
Step 2: LysW-gamma-L-alpha-aminoadipate => LysW-gamma-L-alpha-aminoadipyl 6-phosphate. LysW-gamma-L-alpha-aminoadipate + ATP <=> LysW-gamma-L-alpha-aminoadipyl 6-phosphate + ADP (R09776, EC 2.7.2.17). Catalysed by [amino group carrier protein]-L-2-aminoadipate/L-glutamate 6-kinase: N0D28_08050.
Step 3: LysW-gamma-L-alpha-aminoadipyl 6-phosphate => LysW-gamma-L-alpha-aminoadipate 6-semialdehyde. LysW-gamma-L-alpha-aminoadipyl 6-phosphate + NADPH + H+ <=> LysW-gamma-L-alpha-aminoadipate 6-semialdehyde + NADP+ + Orthophosphate (R09777, EC 1.2.1.103). Catalysed by [amino group carrier protein]-6-phospho-L-2-aminoadipate/5-phospho-L-glutamate reductase: argC (N0D28_07415).
Step 4: LysW-gamma-L-alpha-aminoadipate 6-semialdehyde => LysW-gamma-L-lysine. LysW-gamma-L-alpha-aminoadipate 6-semialdehyde + L-Glutamate <=> LysW-gamma-L-lysine + 2-Oxoglutarate (R09778, EC 2.6.1.118). Catalysed by [amino-group carrier protein]-gamma-(L-lysyl/L-ornithyl)-L-glutamate aminotransferase: N0D28_04900.
Step 5: LysW-gamma-L-lysine => L-Lysine. LysW-gamma-L-lysine + H2O <=> L-Lysine + alpha-Aminoadipate carrier protein LysW (R09779, EC 3.5.1.130). Catalysed by [amino group carrier protein]-lysine/ornithine hydrolase: N0D28_14515.

Lysine biosynthesis, 2-oxoglutarate => 2-oxoadipate (module M00433, complete in this genome):
Step 1: 2-Oxoglutarate + Acetyl-CoA => (R)-2-Hydroxybutane-1,2,4-tricarboxylate. Acetyl-CoA + H2O + 2-Oxoglutarate <=> (R)-2-Hydroxybutane-1,2,4-tricarboxylate + CoA (R00271, EC 2.3.3.14). Catalysed by homocitrate synthase: lysS (N0D28_09395).
Step 2: (R)-2-Hydroxybutane-1,2,4-tricarboxylate => (Z)-But-1-ene-1,2,4-tricarboxylate. (R)-2-Hydroxybutane-1,2,4-tricarboxylate <=> (Z)-But-1-ene-1,2,4-tricarboxylate + H2O (R03444, EC 4.2.1.114). Catalysed by methanogen homoaconitase large subunit: N0D28_07410; methanogen homoaconitase small subunit: N0D28_11260.
Step 3: (Z)-But-1-ene-1,2,4-tricarboxylate => Homoisocitrate. Homoisocitrate <=> (Z)-But-1-ene-1,2,4-tricarboxylate + H2O (R04371, EC 4.2.1.114). Catalysed by methanogen homoaconitase large subunit: N0D28_07410; methanogen homoaconitase small subunit: N0D28_11260.
  Alternative to steps 2-3: (R)-2-Hydroxybutane-1,2,4-tricarboxylate <=> Homoisocitrate (R09720, EC 4.2.1.114). Catalysed by methanogen homoaconitase large subunit: N0D28_07410; methanogen homoaconitase small subunit: N0D28_11260.
Step 4: Homoisocitrate => 2-Oxoadipate. Homoisocitrate + NAD+ <=> 2-Oxoadipate + CO2 + NADH + H+ (R01934, EC 1.1.1.87). Catalysed by homoisocitrate dehydrogenase: N0D28_12770.

Leucine biosynthesis, 2-oxoisovalerate => 2-oxoisocaproate (module M00432, complete in this genome):
Step 1: 3-Methyl-2-oxobutanoic acid + Acetyl-CoA => alpha-Isopropylmalate. alpha-Isopropylmalate + CoA <=> Acetyl-CoA + 3-Methyl-2-oxobutanoic acid + H2O (R01213, EC 2.3.3.13). Catalysed by 2-isopropylmalate synthase: N0D28_08080.
Step 2: alpha-Isopropylmalate => (2R,3S)-3-Isopropylmalate. alpha-Isopropylmalate <=> 2-Isopropylmaleate + H2O (R03968, EC 4.2.1.33). Catalysed by 3-isopropylmalate/(R)-2-methylmalate dehydratase large subunit: N0D28_13445; 3-isopropylmalate/(R)-2-methylmalate dehydratase small subunit: N0D28_13435. Then: (2R,3S)-3-Isopropylmalate <=> 2-Isopropylmaleate + H2O (R04001, EC 4.2.1.33). Catalysed by 3-isopropylmalate/(R)-2-methylmalate dehydratase large subunit: N0D28_13445; 3-isopropylmalate/(R)-2-methylmalate dehydratase small subunit: N0D28_13435.
Step 3: (2R,3S)-3-Isopropylmalate => 4-Methyl-2-oxopentanoate. (2R,3S)-3-Isopropylmalate + NAD+ <=> (2S)-2-Isopropyl-3-oxosuccinate + NADH + H+ (R04426, EC 1.1.1.85). Catalysed by 3-isopropylmalate dehydrogenase: leuB (N0D28_13430). Then: 4-Methyl-2-oxopentanoate + CO2 <=> (2S)-2-Isopropyl-3-oxosuccinate (R01652). Non-enzymatic.

Valine/isoleucine biosynthesis, pyruvate => valine / 2-oxobutanoate => isoleucine (module M00019, partly present):
Step 1: Pyruvate => (S)-2-Acetolactate. (S)-2-Acetolactate + CO2 <=> 2 Pyruvate (R00226, EC 2.2.1.6). Catalysed by acetolactate synthase I/II/III large subunit: ilvB (N0D28_13415); acetolactate synthase I/III small subunit: ilvN (N0D28_13410).
Step 2: (S)-2-Acetolactate <=> 3-Hydroxy-3-methyl-2-oxobutanoic acid (R05071, EC 1.1.1.86). Catalysed by ketol-acid reductoisomerase: ilvC (N0D28_13405).
Step 3: 3-Hydroxy-3-methyl-2-oxobutanoic acid => (R)-2,3-Dihydroxy-3-methylbutanoate. (R)-2,3-Dihydroxy-3-methylbutanoate + NADP+ <=> 3-Hydroxy-3-methyl-2-oxobutanoic acid + NADPH + H+ (R04440, EC 1.1.1.86). Catalysed by ketol-acid reductoisomerase: ilvC.
  Alternative to steps 2-3: (S)-2-Acetolactate => (R)-2,3-Dihydroxy-3-methylbutanoate. (R)-2,3-Dihydroxy-3-methylbutanoate + NADP+ <=> (S)-2-Acetolactate + NADPH + H+ (R04439, EC 1.1.1.86). Catalysed by ketol-acid reductoisomerase: ilvC.
Step 4: (R)-2,3-Dihydroxy-3-methylbutanoate => 3-Methyl-2-oxobutanoic acid. (R)-2,3-Dihydroxy-3-methylbutanoate <=> 3-Methyl-2-oxobutanoic acid + H2O (R04441, EC 4.2.1.9). Catalysed by dihydroxy-acid dehydratase: ilvD (N0D28_09715).
Step 5: 3-Methyl-2-oxobutanoic acid <=> L-Valine. Reaction R01214. No gene is listed for this step.
Step 6: New starting compound: 2-Oxobutanoate => (S)-2-Aceto-2-hydroxybutanoate. Pyruvate + 2-Oxobutanoate <=> (S)-2-Aceto-2-hydroxybutanoate + CO2 (R08648, EC 2.2.1.6). Catalysed by acetolactate synthase I/II/III large subunit: ilvB; acetolactate synthase I/III small subunit: ilvN.
Step 7: (S)-2-Aceto-2-hydroxybutanoate <=> (R)-3-Hydroxy-3-methyl-2-oxopentanoate (R05069, EC 1.1.1.86). Catalysed by ketol-acid reductoisomerase: ilvC.
Step 8: (R)-3-Hydroxy-3-methyl-2-oxopentanoate => (R)-2,3-Dihydroxy-3-methylpentanoate. (R)-2,3-Dihydroxy-3-methylpentanoate + NADP+ <=> (R)-3-Hydroxy-3-methyl-2-oxopentanoate + NADPH + H+ (R05068, EC 1.1.1.86). Catalysed by ketol-acid reductoisomerase: ilvC.
Step 9: (R)-2,3-Dihydroxy-3-methylpentanoate => (S)-3-Methyl-2-oxopentanoic acid. (R)-2,3-Dihydroxy-3-methylpentanoate <=> (S)-3-Methyl-2-oxopentanoic acid + H2O (R05070, EC 4.2.1.9). Catalysed by dihydroxy-acid dehydratase: ilvD.
Step 10: (S)-3-Methyl-2-oxopentanoic acid <=> L-Isoleucine. Reaction R02199. No gene is listed for this step.

Ornithine biosynthesis, glutamate => ornithine (module M00028, partly present):
Step 1: L-Glutamate => N-Acetyl-L-glutamate. Acetyl-CoA + L-Glutamate <=> CoA + N-Acetyl-L-glutamate (R00259, EC 2.3.1.1). Catalysed by amino-acid N-acetyltransferase: N0D28_10550; glutamate N-acetyltransferase / amino-acid N-acetyltransferase: argJ (N0D28_00125).
Step 2: N-Acetyl-L-glutamate => N-Acetyl-L-glutamate 5-phosphate. ATP + N-Acetyl-L-glutamate <=> ADP + N-Acetyl-L-glutamate 5-phosphate (R02649, EC 2.7.2.8). Catalysed by acetylglutamate kinase: argB (N0D28_00865).
Step 3: N-Acetyl-L-glutamate 5-phosphate => N-Acetyl-L-glutamate 5-semialdehyde. N-Acetyl-L-glutamate 5-semialdehyde + Orthophosphate + NADP+ <=> N-Acetyl-L-glutamate 5-phosphate + NADPH + H+ (R03443, EC 1.2.1.38). Catalysed by N-acetyl-gamma-glutamyl-phosphate reductase: argC (N0D28_11375).
Step 4: N-Acetyl-L-glutamate 5-semialdehyde => N-Acetylornithine. Reaction R02283. No gene is listed for this step.
Step 5: N-Acetylornithine => L-Ornithine. N-Acetylornithine + L-Glutamate <=> L-Ornithine + N-Acetyl-L-glutamate (R02282, EC 2.3.1.35). Catalysed by glutamate N-acetyltransferase / amino-acid N-acetyltransferase: argJ.

Ornithine biosynthesis, mediated by LysW, glutamate => ornithine (module M00763, partly present):
Step 1: L-Glutamate => LysW-L-glutamate. Reaction R10929. No gene is listed for this step.
Step 2: LysW-L-glutamate => LysW-L-glutamyl 5-phosphate. LysW-L-glutamate + ATP <=> LysW-L-glutamyl 5-phosphate + ADP (R10930, EC 2.7.2.19). Catalysed by [amino group carrier protein]-L-2-aminoadipate/L-glutamate 6-kinase: N0D28_08050.
Step 3: LysW-L-glutamyl 5-phosphate => LysW-L-glutamate 5-semialdehyde. LysW-L-glutamyl 5-phosphate + NADPH + H+ <=> LysW-L-glutamate 5-semialdehyde + NADP+ + Orthophosphate (R10931, EC 1.2.1.106). Catalysed by [amino group carrier protein]-6-phospho-L-2-aminoadipate/5-phospho-L-glutamate reductase: argC.
Step 4: LysW-L-glutamate 5-semialdehyde => LysW-L-ornithine. LysW-L-glutamate 5-semialdehyde + L-Glutamate <=> LysW-L-ornithine + 2-Oxoglutarate (R10932, EC 2.6.1.-). Catalysed by [amino-group carrier protein]-gamma-(L-lysyl/L-ornithyl)-L-glutamate aminotransferase: N0D28_04900.
Step 5: LysW-L-ornithine => L-Ornithine. LysW-L-ornithine + H2O <=> L-Ornithine + alpha-Aminoadipate carrier protein LysW (R10933, EC 3.5.1.132). Catalysed by [amino group carrier protein]-lysine/ornithine hydrolase: N0D28_14515.

Isoleucine biosynthesis, pyruvate => 2-oxobutanoate (module M00535, partly present):
Step 1: Pyruvate => (R)-2-Methylmalate. Reaction R07399. No gene is listed for this step.
Step 2: (R)-2-Methylmalate => 2-Methylmaleate. (R)-2-Methylmalate <=> 2-Methylmaleate + H2O (R03896, EC 4.2.1.35). Catalysed by 3-isopropylmalate/(R)-2-methylmalate dehydratase large subunit: N0D28_13445; 3-isopropylmalate/(R)-2-methylmalate dehydratase small subunit: N0D28_13435.
Step 3: 2-Methylmaleate => D-erythro-3-Methylmalate. 2-Methylmaleate + H2O <=> D-erythro-3-Methylmalate (R03898, EC 4.2.1.35). Catalysed by 3-isopropylmalate/(R)-2-methylmalate dehydratase large subunit: N0D28_13445; 3-isopropylmalate/(R)-2-methylmalate dehydratase small subunit: N0D28_13435.
Step 4: D-erythro-3-Methylmalate => 2-Oxobutanoate. 2-Oxobutanoate + CO2 + NADH + H+ <=> D-erythro-3-Methylmalate + NAD+ (R00994, EC 1.1.1.85). Catalysed by 3-isopropylmalate dehydrogenase: leuB.

Further reactions:
  (R)-(Homo)2-citrate => cis-(Homo)2-aconitate. (R)-(Homo)2-citrate <=> cis-(Homo)2-aconitate + H2O (R10392, EC 4.2.1.114). Catalysed by methanogen homoaconitase large subunit: N0D28_07410; methanogen homoaconitase small subunit: N0D28_11260.
  cis-(Homo)2-aconitate => (-)-threo-Iso(homo)2-citrate. cis-(Homo)2-aconitate + H2O <=> (-)-threo-Iso(homo)2-citrate (R10393, EC 4.2.1.114). Catalysed by methanogen homoaconitase large subunit: N0D28_07410; methanogen homoaconitase small subunit: N0D28_11260.
  (R)-(Homo)2-citrate <=> (-)-threo-Iso(homo)2-citrate (R10391, EC 4.2.1.114). Catalysed by methanogen homoaconitase large subunit: N0D28_07410; methanogen homoaconitase small subunit: N0D28_11260.
  (R)-(Homo)3-citrate => cis-(Homo)3-aconitate. (R)-(Homo)3-citrate <=> cis-(Homo)3-aconitate + H2O (R10395, EC 4.2.1.114). Catalysed by methanogen homoaconitase large subunit: N0D28_07410; methanogen homoaconitase small subunit: N0D28_11260.
  cis-(Homo)3-aconitate => (-)-threo-Iso(homo)3-citrate. cis-(Homo)3-aconitate + H2O <=> (-)-threo-Iso(homo)3-citrate (R10396, EC 4.2.1.114). Catalysed by methanogen homoaconitase large subunit: N0D28_07410; methanogen homoaconitase small subunit: N0D28_11260.
  (R)-(Homo)3-citrate <=> (-)-threo-Iso(homo)3-citrate (R10394, EC 4.2.1.114). Catalysed by methanogen homoaconitase large subunit: N0D28_07410; methanogen homoaconitase small subunit: N0D28_11260.
  L-Aspartate => 4-Phospho-L-aspartate. ATP + L-Aspartate <=> ADP + 4-Phospho-L-aspartate (R00480, EC 2.7.2.4). Catalysed by aspartate kinase: N0D28_09835.
  4-Phospho-L-aspartate => L-Aspartate 4-semialdehyde. L-Aspartate 4-semialdehyde + Orthophosphate + NADP+ <=> 4-Phospho-L-aspartate + NADPH + H+ (R02291, EC 1.2.1.11). Catalysed by aspartate-semialdehyde dehydrogenase: N0D28_11540.
  Links 2-Oxoglutarate + L-Phenylalanine and L-Glutamate + Phenylpyruvate. L-Phenylalanine + 2-Oxoglutarate <=> Phenylpyruvate + L-Glutamate (R00694, EC 2.6.1.1). Catalysed by aspartate aminotransferase: N0D28_08810.
  Links 2-Oxoglutarate + L-Tyrosine and L-Glutamate + 3-(4-Hydroxyphenyl)pyruvate. L-Tyrosine + 2-Oxoglutarate <=> 3-(4-Hydroxyphenyl)pyruvate + L-Glutamate (R00734, EC 2.6.1.1). Catalysed by aspartate aminotransferase: N0D28_08810.
  2-Oxoglutarate => Succinyl-CoA. 2-Oxoglutarate + CoA + NAD+ <=> Succinyl-CoA + CO2 + NADH + H+ (R08549, EC 1.2.1.105). Catalysed by 2-oxoglutarate dehydrogenase E1 component: N0D28_04485; dihydrolipoyl dehydrogenase: lpdA (N0D28_00310), lpdA (N0D28_04905); 2-oxoglutarate dehydrogenase E2 component (dihydrolipoamide succinyltransferase): odhB (N0D28_04490).
  Homoisocitrate => Oxaloglutarate. Homoisocitrate + NAD+ <=> Oxaloglutarate + NADH + H+ (R04862, EC 1.1.1.87). Catalysed by homoisocitrate dehydrogenase: N0D28_12770.
  Oxaloglutarate => 2-Oxoadipate. Oxaloglutarate <=> 2-Oxoadipate + CO2 (R01936, EC 1.1.1.87). Catalysed by homoisocitrate dehydrogenase: N0D28_12770.
  2-Oxoadipate => Glutaryl-CoA. 2-Oxoadipate + CoA + NAD+ <=> Glutaryl-CoA + CO2 + NADH + H+ (R01933, EC 1.2.1.-). Catalysed by dihydrolipoyl dehydrogenase: lpdA; 2-oxoglutarate dehydrogenase E2 component (dihydrolipoamide succinyltransferase): odhB.
  2-Oxoadipate <=> L-2-Aminoadipate. L-2-Aminoadipate + 2-Oxoglutarate <=> 2-Oxoadipate + L-Glutamate (R01939, EC 2.6.1.39). Catalysed by 2-aminoadipate transaminase: N0D28_06365.
  Pyruvate => Acetyl-CoA. Pyruvate + CoA + NAD+ <=> Acetyl-CoA + CO2 + NADH + H+ (R00209, EC 1.2.1.104). Catalysed by pyruvate dehydrogenase E1 component: aceE (N0D28_13700); dihydrolipoyl dehydrogenase: lpdA; pyruvate dehydrogenase E2 component (dihydrolipoyllysine-residue acetyltransferase): aceF (N0D28_13705).
  3-Methyl-2-oxobutanoic acid => 2-Methylpropanoyl-CoA. 3-Methyl-2-oxobutanoic acid + CoA + NAD+ <=> 2-Methylpropanoyl-CoA + CO2 + NADH + H+ (R01210, EC 1.2.1.25). Catalysed by dihydrolipoyl dehydrogenase: lpdA.
  (S)-3-Methyl-2-oxopentanoic acid => (S)-2-Methylbutanoyl-CoA. (S)-3-Methyl-2-oxopentanoic acid + CoA + NAD+ <=> (S)-2-Methylbutanoyl-CoA + CO2 + NADH + H+ (R03171, EC 1.2.1.25). Catalysed by dihydrolipoyl dehydrogenase: lpdA.
  Oxaloacetate <=> L-Aspartate. L-Aspartate + 2-Oxoglutarate <=> Oxaloacetate + L-Glutamate (R00355, EC 2.6.1.1). Catalysed by aspartate aminotransferase: N0D28_08810.
  alpha-Isopropylmalate => (2R,3S)-3-Isopropylmalate. (2R,3S)-3-Isopropylmalate <=> alpha-Isopropylmalate (R10170, EC 4.2.1.33). Catalysed by 3-isopropylmalate/(R)-2-methylmalate dehydratase large subunit: N0D28_13445; 3-isopropylmalate/(R)-2-methylmalate dehydratase small subunit: N0D28_13435.
  (2R,3S)-3-Isopropylmalate => 4-Methyl-2-oxopentanoate. (2R,3S)-3-Isopropylmalate + NAD+ <=> 4-Methyl-2-oxopentanoate + CO2 + NADH + H+ (R10052, EC 1.1.1.85). Catalysed by 3-isopropylmalate dehydrogenase: leuB.
  4-Methyl-2-oxopentanoate => 3-Methylbutanoyl-CoA. 4-Methyl-2-oxopentanoate + CoA + NAD+ <=> 3-Methylbutanoyl-CoA + CO2 + NADH + H+ (R01651, EC 1.2.1.25). Catalysed by dihydrolipoyl dehydrogenase: lpdA.
  L-Alanine <=> Pyruvate. L-Alanine + Glyoxylate <=> Pyruvate + Glycine (R00369, EC 2.6.1.44, 2.6.1.-). Catalysed by alanine-glyoxylate transaminase / serine-glyoxylate transaminase / serine-pyruvate transaminase: N0D28_09970; 2-aminoadipate transaminase: N0D28_06365.
  2-(2'-Methylthio)ethylmalic acid <=> 3-(2'-Methylthio)ethylmalic acid (R08620, EC 4.2.1.170). Catalysed by 3-isopropylmalate/(R)-2-methylmalate dehydratase large subunit: N0D28_13445.
  2-(3'-Methylthio)propylmalic acid <=> 3-(3'-Methylthio)propylmalic acid (R08624, EC 4.2.1.170). Catalysed by 3-isopropylmalate/(R)-2-methylmalate dehydratase large subunit: N0D28_13445.
  2-(4'-Methylthio)butylmalic acid <=> 3-(4'-Methylthio)butylmalic acid (R08628, EC 4.2.1.170). Catalysed by 3-isopropylmalate/(R)-2-methylmalate dehydratase large subunit: N0D28_13445.
  2-(5'-Methylthio)pentylmalic acid <=> 3-(5'-Methylthio)pentylmalic acid (R08634, EC 4.2.1.170). Catalysed by 3-isopropylmalate/(R)-2-methylmalate dehydratase large subunit: N0D28_13445.
  2-(6'-Methylthio)hexylmalic acid <=> 3-(6'-Methylthio)hexylmalic acid (R08641, EC 4.2.1.170). Catalysed by 3-isopropylmalate/(R)-2-methylmalate dehydratase large subunit: N0D28_13445.
  2-(7'-Methylthio)heptylmalic acid <=> 3-(7'-Methylthio)heptylmalic acid (R08645, EC 4.2.1.170). Catalysed by 3-isopropylmalate/(R)-2-methylmalate dehydratase large subunit: N0D28_13445.

Modules complete in this genome:
  Lysine biosynthesis, mediated by LysW, 2-aminoadipate => lysine (M00031)
  Citrate cycle, first carbon oxidation, oxaloacetate => 2-oxoglutarate (M00010)
  Citrate cycle, second carbon oxidation, 2-oxoglutarate => oxaloacetate (M00011)
  Lysine biosynthesis, 2-oxoglutarate => 2-oxoadipate (M00433)
  Leucine biosynthesis, 2-oxoisovalerate => 2-oxoisocaproate (M00432)
  Pyruvate oxidation, pyruvate => acetyl-CoA (M00307)
